One subsystem of KBase model GCF_000816085.1, a genome-scale metabolic model of Staphylococcus hyicus: 7 reactions and 6 genes.
The model file names no subsystems; reactions are grouped by the subsystem or pathway that their identifiers have in BiGG, VMH, KEGG or MetaCyc, so a group may be only a fragment of its pathway.

- ATP + D-Ribulose <=> ADP + H+ + D-Ribulose5-phosphate in the cytosol. ATP:D-ribulose 5-phosphotransferase (EC 2.7.1.16, 2.7.1.47), encoded by SHYC_RS01430.
- UTP + Glucose-1-phosphate <=> PPi + UDP-glucose in the cytosol. UTP:alpha-D-glucose-1-phosphate uridylyltransferase (EC 2.7.7.9), encoded by galU.
- D-Galacturonate <=> D-Tagaturonate in the cytosol. D-Galacturonate aldose-ketose-isomerase (EC 5.3.1.12), encoded by uxaC.
- ATP + L-Ribulose <=> ADP + H+ + L-ribulose-5-phosphate in the cytosol. ATP:L-ribulose 5-phosphotransferase (EC 2.7.1.16), encoded by SHYC_RS01430.
- NAD + D-Mannonate <=> NADH + H+ + D-Fructuronate in the cytosol. D-Mannonate:NAD+ 5-oxidoreductase (EC 1.1.1.57), encoded by SHYC_RS01005.
- Glucuronate <=> D-Fructuronate in the cytosol. D-glucuronate aldose-ketose-isomerase (EC 5.3.1.12), encoded by uxaC.
- NADP + L-Lyxitol <=> NADPH + H+ + L-Arabinose in the cytosol. L-Arabitol:NADP+ 1-oxidoreductase (EC 1.1.1.21), encoded by SHYC_RS06240 and SHYC_RS05535.

Genes: SHYC_RS01430, galU, uxaC, SHYC_RS01005, SHYC_RS06240, SHYC_RS05535

Subsystem: Pentose and glucuronate interconversions